One subsystem of 3B05 (sirno/niche_expansion_data), a genome-scale metabolic model of an organism or community that the file does not name: 7 reactions and 2 genes.
The model file names no subsystems; reactions are grouped by the subsystem or pathway that their identifiers have in BiGG, VMH, KEGG or MetaCyc, so a group may be only a fragment of its pathway.

1. Benzoylsuccinyl-CoA thiolase
   CoA + 4 H+ + O-Succinylbenzoyl-CoA ⇌ Succinyl-CoA + Benzoyl-CoA  (cytosol)

2. Succinyl:benzoate CoA transferase
   4 H+ + Succinyl-CoA + Benzoate ⇌ Succinate + Benzoyl-CoA  (cytosol)

3. Succinyl:4-hydroxybenzoate CoA transferase
   4-Hydroxybenzoate + Succinyl-CoA ⇌ Succinate + 4 hydroxybenoyl CoA  (cytosol)

4. 4-hydroxybenzoylCoA reducatse
   6 H+ + 4 hydroxybenoyl CoA + Ferredoxin (reduced form 4:2) → H2O + Benzoyl-CoA + Ferredoxin (oxidized form 4:2)  (cytosol)
   Genes: SEED_fig_75687_3_peg_482 and SEED_fig_75687_3_peg_483

5. Benzyl alcohol dehydrogenase, EC 1.1.1.90
   NAD+ + Benzyl alcohol ⇌ H+ + NADH + Benzaldehyde  (cytosol)

6. Benzaldehyde dehydrogenase, EC 1.2.1.29
   H2O + NAD+ + Benzaldehyde → 2 H+ + NADH + Benzoate  (cytosol)

7. P-cresol methylhydroxylase (membrane bound, enzyme)
   H2O + P-Cresol + 2 Periplasmic cytochromes c type oxidized → 2 H+ + 4-Hydroxy-benzyl alcohol + 2 Periplasmic cytochromes c type - reduced  (periplasm)

Genes: SEED_fig_75687_3_peg_482, SEED_fig_75687_3_peg_483

Subsystem: Aromatic Compound degradation